One subsystem of Path2Models BMID000000142462, a genome-scale metabolic model of Methanomethylovorans hollandica (strain DSM 15978 / NBRC 107637 / DMS1): 1 reaction and 1 gene.
The model assigns no subsystems; reactions are grouped by the KEGG pathway of their KEGG reaction, so a group may be only a fragment of its pathway. Arrows are two-way because the pipeline did not curate directions.

reaction | equation | compartment | EC | gene rule | PMID
3,4-Dihydroxy-L-phenylalanine carboxy-lyase | H(+) + L-dopa zwitterion ⇌ CO(2) + dopamine | intracellular | 4.1.1.25, 4.1.1.28 | mfnA [Metho_2460] | -

Subsystem: Betalain biosynthesis